One subsystem of 525283.9 (emmamglass/PATHGENN), a genome-scale metabolic model of Fusobacterium nucleatum subsp. nucleatum ATCC 23726: 4 reactions and 2 genes.
The model file names no subsystems; reactions are grouped by the subsystem or pathway that their identifiers have in BiGG, VMH, KEGG or MetaCyc, so a group may be only a fragment of its pathway.
Gene identifiers with a prefix, such as gfe:Gferi_13455, appear to be sequence matches in KEGG and can belong to other species.

- Pyruvate + H+ + 2-Oxobutyrate <-> CO2 + 2-Aceto-2-hydroxybutanoate in the cytosol. Acetolactate Synthase (EC 2.2.1.6), encoded by gfe:Gferi_13455.
- 2 Pyruvate + H+ -> CO2 + (2S)-2-hydroxy-2-methyl-3-oxobutanoate in the cytosol. (S)-2-acetolactate pyruvate-lyase (carboxylating) (EC 2.2.1.6, 4.1.3.18), encoded by gfe:Gferi_13455.
- L-Valine + Pyruvate <-> L-Alanine + 3-Methyl-2-oxobutanoate in the cytosol. Valine--Pyruvate Aminotransferase (EC 2.6.1.66), encoded by bks:BBKW_1024.
- L-Isoleucine + H2O + NAD <-> 3MOP + NADH + NH3 + H+ in the cytosol. L-Isoleucine:NAD+ oxidoreductase(deaminating) (EC 1.4.1.9), no gene assigned.

Genes: gfe:Gferi_13455, bks:BBKW_1024

Subsystem: Valine, leucine and isoleucine biosynthesis